S-methyl-5-thio-alpha-D-ribose 1-phosphate degradation III in an organism or community that the file does not name
Subsystem of L_lactis_310 (DriesClose/Validation-PaRMMoSaHN), a genome-scale metabolic model of an organism or community that the file does not name. It holds 3 reactions and 4 genes.

1. O-acetyl-L-homoserine:methanethiol 3-amino-3-carboxypropyltransferase (rxn00453_c0), EC 2.5.1.49
   MTTL + O-Acetyl-L-homoserine -> H+ + L-Methionine + Acetate  (cytosol)
   Genes: MAHDIM_00730 or MAHDIM_04655

2. O-acetyl-L-homoserine:hydrogen sulfide S-(3-amino-3-carboxypropyl)transferase (rxn00952_c0), EC 2.5.1.49
   O-Acetyl-L-homoserine + H2S -> Acetate + Homocysteine  (cytosol)
   Genes: MAHDIM_00730 or MAHDIM_04655

3. O3-acetyl-L-serine:thiosulfate 2-amino-2-carboxyethyltransferase (reducing, L-cysteine-forming) (rxn05733_c0), EC 2.5.1.49
   O-Acetyl-L-serine + H2S2O3 + trdrd -> H+ + Acetate + L-Cysteine + Sulfite + trdox  (cytosol)
   Genes: MAHDIM_00730 or MAHDIM_02975 or MAHDIM_04655 or MAHDIM_04660